One subsystem of AGORA2 Helicobacter pylori GAM118Bi, a genome-scale metabolic model of Helicobacter pylori GAM118Bi, version 2.01: 11 reactions and 6 genes.
Reactions are grouped by the subsystem they have in other AGORA2 strains.

- 2-Deoxy-5-hydroxymethylcytidine-5-diphosphate + ATP ⇌ 2-Deoxy-5-hydroxymethylcytidine-5-triphosphate + ADP in the cytoplasm. ATP:2-deoxy-5-hydroxymethylcytidine-5-diphosphate phosphotransferase, encoded by WP_001935101.1.
- dUTP + H2O → dUMP + H+ + Diphosphate in the cytoplasm. DUTP Diphosphatase (EC 3.6.1.-, 3.6.1.23, 3.6.1.9), encoded by HMPREF1399_RS07735.
- dUMP + H2O → Deoxyuridine + phosphate in the cytoplasm. 5-Nucleotidase (dUMP) (EC 3.1.3.5, 3.1.3.89), encoded by WP_001935346.1 or HMPREF1399_RS09835.
- H2O + UMP → phosphate + Uridine in the cytoplasm. 5-Nucleotidase (UMP) (EC 3.1.3.5), encoded by WP_001935346.1.
- dCMP + H2O → Deoxycytidine + phosphate in the cytoplasm. 5-Nucleotidase (dCMP) (EC 3.1.3.5, 3.1.3.89), encoded by WP_001935346.1.
- Deoxycytidine + H2O + H+ → Deoxyuridine + Ammonium in the cytoplasm. Deoxycytidine Deaminase (EC 3.5.4.5), encoded by HMPREF1399_RS06690.
- CMP + H2O → Cytidine + phosphate in the cytoplasm. 5-Nucleotidase (CMP) (EC 3.1.3.5, 3.1.3.91), encoded by WP_001935346.1.
- Cytidine + H2O + H+ → Ammonium + Uridine in the cytoplasm. Cytidine Deaminase (EC 3.5.4.5), encoded by HMPREF1399_RS06690.
- dTMP + H2O → phosphate + Thymidine in the cytoplasm. 5-Nucleotidase (dTMP) (EC 3.1.3.35, 3.1.3.5, 3.1.3.89), encoded by WP_001935346.1.
- 5,6-dihydrouracil + NAD+ → H+ + NADH + uracil in the cytoplasm. 5, 6-Dihydrouracil:NAD+ Oxidoreductase (EC 1.3.1.1), encoded by WP_001935497.1.
- H+ + NADH + Thymine → 5,6-dihydrothymine + NAD+ in the cytoplasm. 5, 6-Dihydrothymine:NAD+ Oxidoreductase (EC 1.3.1.1), encoded by WP_001935497.1.

Subsystem: Pyrimidine catabolism